# Glycerophospholipid metabolism - Campylobacter jejuni subsp. jejuni 35925B2
KEGG pathway cjq00564
Organism: Campylobacter jejuni subsp. jejuni 35925B2 (Prokaryotes > Bacteria > Campylobacterota > Campylobacter)
Genes are placed on KEGG's reference pathway by orthology. The organism may not use every step.
Class: Metabolism > Lipid metabolism

Phosphatidylethanolamine (PE) biosynthesis, PA => PS => PE (module M00093, complete in this genome):
Step 1: Phosphatidate => CDP-diacylglycerol. CTP + Phosphatidate <=> Diphosphate + CDP-diacylglycerol (R01799, EC 2.7.7.41). Catalysed by phosphatidate cytidylyltransferase: cdsA (UC78_1291).
Step 2: CDP-diacylglycerol => Phosphatidylserine. CDP-diacylglycerol + L-Serine <=> CMP + Phosphatidylserine (R01800, EC 2.7.8.8). Catalysed by CDP-diacylglycerol---serine O-phosphatidyltransferase: UC78_1072.
Step 3: Phosphatidylserine => Phosphatidylethanolamine. Phosphatidylserine <=> Phosphatidylethanolamine + CO2 (R02055, EC 4.1.1.65). Catalysed by phosphatidylserine decarboxylase: psd_2 (UC78_1073), psd_1 (UC78_0808).

Further reactions:
- 1,2-Diacyl-sn-glycerol => Phosphatidate. ATP + 1,2-Diacyl-sn-glycerol <=> ADP + Phosphatidate (R02240, EC 2.7.1.107). Catalysed by diacylglycerol kinase (ATP): dgkA (UC78_0244).
- Phosphatidylcholine => 1-Acyl-sn-glycero-3-phosphocholine. Phosphatidylcholine + H2O <=> 1-Acyl-sn-glycero-3-phosphocholine + Fatty acid (R01315, EC 3.1.1.4). Catalysed by phospholipase A1/A2: pldA (UC78_1295).
- Phosphatidylcholine => 2-Acyl-sn-glycero-3-phosphocholine. Phosphatidylcholine + H2O <=> 2-Acyl-sn-glycero-3-phosphocholine + Fatty acid (R01316, EC 3.1.1.32). Catalysed by phospholipase A1/A2: pldA.
- sn-Glycerol 3-phosphate <=> Glycerone phosphate. sn-Glycerol 3-phosphate + NAD+ <=> Glycerone phosphate + NADH + H+ (R00842, EC 1.1.1.94). Catalysed by glycerol-3-phosphate dehydrogenase (NAD(P)+): gpsA (UC78_1147).
- 1-Acyl-sn-glycerol 3-phosphate => Phosphatidate. Phosphatidate + CoA <=> 1-Acyl-sn-glycerol 3-phosphate + Acyl-CoA (R02241, EC 2.3.1.51). Catalysed by 1-acyl-sn-glycerol-3-phosphate acyltransferase: UC78_0503.
- sn-Glycerol 3-phosphate <=> Glycerone phosphate. sn-Glycerol 3-phosphate + NADP+ <=> Glycerone phosphate + NADPH + H+ (R00844, EC 1.1.1.94). Catalysed by glycerol-3-phosphate dehydrogenase (NAD(P)+): gpsA.
- sn-Glycerol 3-phosphate => 1-Acyl-sn-glycerol 3-phosphate. Acyl phosphate + sn-Glycerol 3-phosphate <=> 1-Acyl-sn-glycerol 3-phosphate + Orthophosphate (R12241, EC 2.3.1.275). Catalysed by acyl phosphate:glycerol-3-phosphate acyltransferase: plsY (UC78_0345).
- Phosphatidylserine => 2-Acyl-sn-glycero-3-phosphoserine. Phosphatidylserine + H2O <=> 2-Acyl-sn-glycero-3-phosphoserine + Fatty acid (R04034, EC 3.1.1.32). Catalysed by phospholipase A1/A2: pldA.
- Phosphatidylethanolamine => 1-Acyl-sn-glycero-3-phosphoethanolamine. Phosphatidylethanolamine + H2O <=> 1-Acyl-sn-glycero-3-phosphoethanolamine + Fatty acid (R02053, EC 3.1.1.4). Catalysed by phospholipase A1/A2: pldA.
- Phosphatidylethanolamine => 2-Acyl-sn-glycero-3-phosphoethanolamine. Phosphatidylethanolamine + H2O <=> 2-Acyl-sn-glycero-3-phosphoethanolamine + Fatty acid (R02054, EC 3.1.1.32). Catalysed by phospholipase A1/A2: pldA.
- 2-Acyl-sn-glycero-3-phosphoethanolamine => Phosphatidylethanolamine. Acyl-[acyl-carrier protein] + 2-Acyl-sn-glycero-3-phosphoethanolamine <=> Acyl-carrier protein + Phosphatidylethanolamine (R04864, EC 2.3.1.40). Catalysed by acyl-[acyl-carrier-protein]-phospholipid O-acyltransferase / long-chain-fatty-acid--[acyl-carrier-protein] ligase: lplT (UC78_0894), aas (UC78_0893).
- CDP-diacylglycerol => Phosphatidylglycerophosphate. CDP-diacylglycerol + sn-Glycerol 3-phosphate <=> CMP + Phosphatidylglycerophosphate (R01801, EC 2.7.8.5). Catalysed by CDP-diacylglycerol---glycerol-3-phosphate 3-phosphatidyltransferase: pgsA (UC78_1023).
- Phosphatidylglycerophosphate => Phosphatidylglycerol. Phosphatidylglycerophosphate + H2O <=> Phosphatidylglycerol + Orthophosphate (R02029, EC 3.1.3.27). Catalysed by phosphatidylglycerophosphatase A: pgpA (UC78_1540).

Modules complete in this genome:
- Phosphatidylethanolamine (PE) biosynthesis, PA => PS => PE (M00093)
